BT (cumbof/muODE): 2,5-xylenol and 3,5-xylenol degradation
Organism: an organism or community that the file does not name
3 reactions and 3 genes.

1. Phenylethylalcohol:NAD+ oxidoreductase (rxn01902_c0), EC 1.1.1.1
   NAD + 2-phenylethanol <-> H+ + NADH + alpha-Tolualdehyde  (cytosol)
   Genes: CP092641_1_1662
   KEGG R02611; MetaNetX MNXR95722

2. (R)-2-Methylmalate hydro-lyase (rxn02749_c0), EC 4.2.1.35
   D-Citramalate <-> H2O + Citraconate  (cytosol)
   Genes: CP092641_1_4603 and CP092641_1_4604
   KEGG R03896; MetaNetX MNXR108509

3. 4-Hydroxyphenylethanol:NAD+ oxidoreductase (rxn02996_c0), EC 1.1.1.1
   NAD + Tyrosol <-> H+ + NADH + 4-Hydroxyphenylacetaldehyde  (cytosol)
   Genes: CP092641_1_1662
   KEGG R04304; MetaNetX MNXR108795

Genes: CP092641_1_1662, CP092641_1_4603, CP092641_1_4604